Path2Models BMID000000141729: Tryptophan metabolism
Organism: Lactobacillus sanfranciscensis (strain TMW 1.1304)
1 reaction and 1 gene.
The model assigns no subsystems; reactions are grouped by the KEGG pathway of their KEGG reaction, so a group may be only a fragment of its pathway. Arrows are two-way because the pipeline did not curate directions.

1. Acetyl-CoA:acetyl-CoA C-acetyltransferase, EC 2.3.1.16, 2.3.1.9
   CoA + acetoacetyl-CoA(4-) <=> 2 acetyl-CoA(4-)  (intracellular)
   Genes: LSA_01210